L-tryptophan biosynthesis in Streptococcus salivarius
Subsystem of Generated by homology with MetaCyc database (JunGeng/Microbiota-D3), a genome-scale metabolic model of Streptococcus salivarius. It holds 6 reactions and 7 genes.

1. anthranilate synthase (ANTHRANSYN-RXN), EC 4.1.3.27
   chorismate + L-glutamine <-> anthranilate + L-glutamate + H+ + pyruvate  (system)
   Genes: WP_014634922.1 or WP_022496112.1 or WP_038676622.1

2. anthranilate phosphoribosyl transferase;anthranilate phosphoribosyltransferase (PRTRANS-RXN), EC 2.4.2.18
   N-(5-phosphoribosyl)-anthranilate + diphosphate <-> anthranilate + 5-phospho-alpha-D-ribose 1-diphosphate  (system)
   Genes: WP_014634922.1 or WP_022496112.1

3. phosphoribosylanthranilate isomerase (PRAISOM-RXN), EC 5.3.1.24
   N-(5-phosphoribosyl)-anthranilate -> 1-(o-carboxyphenylamino)-1'-deoxyribulose 5'-phosphate  (system)
   Genes: WP_037611884.1

4. indole-3-glycerol phosphate synthase (IGPSYN-RXN), EC 4.1.1.48
   1-(o-carboxyphenylamino)-1'-deoxyribulose 5'-phosphate + H+ -> CO2 + (1S,2R)-1-C-(indol-3-yl)glycerol 3-phosphate + H2O  (system)
   Genes: WP_022496113.1

5. Indole-3-glycerol phosphate lyase;;indoleglycerol phosphate aldolase;indole-3-glycerol phosphate lyase (RXN0-2381), EC 4.1.2.8
   (1S,2R)-1-C-(indol-3-yl)glycerol 3-phosphate <-> D-glyceraldehyde 3-phosphate + indole  (system)
   Genes: WP_022496115.1

6. tryptophan synthase;tryptophan synthase beta subunit dimer (RXN0-2382), EC 4.2.1.122
   indole + L-serine -> L-tryptophan + H2O  (system)
   Genes: WP_022496114.1

Genes: WP_022496113.1, WP_022496114.1, WP_022496115.1, WP_014634922.1, WP_022496112.1, WP_038676622.1, WP_037611884.1